Pathway: Monobactam biosynthesis - Achromobacter sp. AONIH1
KEGG pathway achr00261
Organism: Achromobacter sp. AONIH1 (Prokaryotes > Bacteria > Betaproteobacteria > Achromobacter)
The steps and any description are KEGG's general ones. This genome's genes are matched to them by orthology.
Class: Metabolism > Biosynthesis of other secondary metabolites

[Reactions]
* L-Aspartate => 4-Phospho-L-aspartate. ATP + L-Aspartate <=> ADP + 4-Phospho-L-aspartate (R00480, EC 2.7.2.4). Catalysed by aspartate kinase: C2U31_26320.
* Sulfate => Adenylyl sulfate. ATP + Sulfate <=> Diphosphate + Adenylyl sulfate (R00529, EC 2.7.7.4). Catalysed by sulfate adenylyltransferase subunit 1: C2U31_14290; sulfate adenylyltransferase subunit 2: C2U31_14285.
* Pyruvate + L-Aspartate 4-semialdehyde => (2S,4S)-4-Hydroxy-2,3,4,5-tetrahydrodipicolinate. L-Aspartate 4-semialdehyde + Pyruvate <=> (2S,4S)-4-Hydroxy-2,3,4,5-tetrahydrodipicolinate + H2O (R10147, EC 4.3.3.7). Catalysed by 4-hydroxy-tetrahydrodipicolinate synthase: dapA (C2U31_04050), C2U31_13305, C2U31_26635, C2U31_23020, C2U31_02055, C2U31_02570, dapA (C2U31_11325).
* (2S,4S)-4-Hydroxy-2,3,4,5-tetrahydrodipicolinate => 2,3,4,5-Tetrahydrodipicolinate. 2,3,4,5-Tetrahydrodipicolinate + NAD+ + H2O <=> (2S,4S)-4-Hydroxy-2,3,4,5-tetrahydrodipicolinate + NADH + H+ (R04198, EC 1.17.1.8). Catalysed by 4-hydroxy-tetrahydrodipicolinate reductase: C2U31_11195.
* (2S,4S)-4-Hydroxy-2,3,4,5-tetrahydrodipicolinate => 2,3,4,5-Tetrahydrodipicolinate. 2,3,4,5-Tetrahydrodipicolinate + NADP+ + H2O <=> (2S,4S)-4-Hydroxy-2,3,4,5-tetrahydrodipicolinate + NADPH + H+ (R04199, EC 1.17.1.8). Catalysed by 4-hydroxy-tetrahydrodipicolinate reductase: C2U31_11195.

[Other genes on the map]
* asd (C2U31_09425): aspartate-semialdehyde dehydrogenase [K00133; EC 1.2.1.11]
* asd (C2U31_24970): aspartate-semialdehyde dehydrogenase [K00133; EC 1.2.1.11]
